Cysteine Metabolism in Prevotella melaninogenica ATCC 25845
Subsystem of Prevotella melaninogenica ATCC 25845 (cgj-tang/MAMBO_MCMC_run), a genome-scale metabolic model of Prevotella melaninogenica ATCC 25845. It holds 3 reactions and 6 genes.
The model file names no subsystems; reactions are grouped by the subsystem or pathway that their identifiers have in BiGG, VMH, KEGG or MetaCyc, so a group may be only a fragment of its pathway.

1. alanyl aminopeptidase (cys-gly), EC 3.4.11.1
   L-cysteinylglycine + H2O -> L-cysteine + Glycine  (cytosol)
   Genes: g.2241.peg.123 or g.2241.peg.1090 or g.2241.peg.77 or g.2241.peg.756

2. 3',5'-bisphosphate nucleotidase, EC 3.1.3.7
   H2O + adenosine 3',5'-bismonophosphate(4-) -> AMP + phosphate  (cytosol)
   Genes: Unknown

3. cysteine synthase, EC 2.5.1.47
   O-Acetyl-L-serine + Hydrogen sulfide -> acetate + L-cysteine + H+  (cytosol)
   Genes: 553174.3.peg.1985

Genes: g.2241.peg.123, g.2241.peg.1090, g.2241.peg.77, g.2241.peg.756, Unknown, 553174.3.peg.1985